A KEGG organism pathway
Organism: Brucella melitensis NI (Prokaryotes > Bacteria > Alphaproteobacteria > Brucella)
Projected from a reference pathway through KEGG orthologs, so not all of it need apply to this organism.

## Interactions and regulation (reference wiring, genes placed by orthology)
* Key: -> activation, -| inhibition, => induced expression, =| repressed expression, --- binding, -+- dissociation, ..> indirect effect, -/- lost interaction, ... state change.
* Succinate semialdehyde -| BMNI_I1577 [blcR]

## Genes
* BMNI_I1083: RNA chaperone Hfq [K03666]
* BMNI_I0989: 3-deoxy-7-phosphoheptulonate synthase [K01626; EC 2.5.1.54]
* BMNI_I1329: phenazine biosynthesis protein PhzF family [K06998; EC 5.3.3.17]
* BMNI_II0320: glutamate decarboxylase [K01580; EC 4.1.1.15]
* BMNI_II0321: glutamate/gamma-aminobutyrate antiporter [K20265]
* BMNI_II0111: extracellular solute-binding protein family [K02055]
* BMNI_II0758: ABC transporter, periplasmic substrate-binding protein [K02055]
* BMNI_II0309: Bacterial extracellular solute-binding protein, family 1 [K02055]
* BMNI_II0755: Binding-protein-dependent transport systems inner membrane component [K02053]
* BMNI_II0312: binding-protein-dependent transport systems inner membrane component [K02053]
* BMNI_II0109: hypothetical protein [K02053]
* BMNI_II0110: hypothetical protein [K02054]
* BMNI_II0311: spermidine/putrescine ABC transporter, permease protein [K02054]
* BMNI_II0756: putative sulfate transport system permease protein cysT [K02054]
* BMNI_II0757: ABC transporter, ATP-binding protein [K02052]
* BMNI_II0310: putative spermidine/putrescine ABC transporter, ATP-binding protein [K02052]
* BMNI_II0108: polyamine ABC transporter, ATP-binding protein [K02052]
* BMNI_I0013: leucine-, isoleucine-, valine-, threonine-, and alanine-binding protein precursor [K01999]
* BMNI_II0602: amino acid ABC transporter, periplasmic amino-acid binding protein [K01999]
* BMNI_I1707: Extracellular ligand-binding receptor [K01999]
* BMNI_I1708: Leu/Ile/Val-binding protein precursor [K01999]
* BMNI_II0363: Leu/Ile/Val-binding protein family:Extracellular ligand-binding receptor [K01999]
* BMNI_I1256: Extracellular ligand-binding receptor [K01999]
* BMNI_II0356: Leu/Ile/Val-binding protein family protein [K01999]
* BMNI_II0024: hypothetical protein [K01999]
* BMNI_II0894: putative branched-chain amino acid ABC transporter, periplasmic amino acid-binding protein [K01999]
* BMNI_II1137: Leu/Ile/Val-binding protein family [K01999]
* BMNI_II1116: branched-chain amino acid ABC transporter, periplasmic amino acid-binding protein, putative [K01999]
* BMNI_I1713: hypothetical protein [K01997]
* BMNI_II0603: hypothetical protein [K01997]
* BMNI_II0025: hypothetical protein [K01997]
* BMNI_II0897: hypothetical protein [K01997]
* BMNI_II1138: high-affinity branched-chain amino acid transporter membrane protein [K01997]
* BMNI_II1117: hypothetical protein [K01997]
* BMNI_II0357: high-affinity branched-chain amino acid transport system permease protein LIVH / high-affinity branched-chain amino acid [K01995]
* BMNI_II1119: high-affinity branched-chain amino acid transport system permease protein LIVM / high-affinity branched-chain amino acid [K01995]
* BMNI_II0604: branched-chain amino acid ABC transporter, permease protein [K01998]
* BMNI_II0026: inner-membrane translocator [K01998]
* BMNI_II0898: hypothetical protein [K01998]
* BMNI_I1712: inner-membrane translocator [K01998]
* BMNI_II1139: high-affinity branched-chain amino acid transporter membrane protein [K01998]
* BMNI_I1711: ABC transporter related protein [K01995]
* BMNI_II0605: Ras GTPase superfamily protein [K01995]
* BMNI_II0027: high-affinity branched-chain amino acid transport ATP-binding protein LIVG [K01995]
* BMNI_II09895: ABC transporter related protein [K01995]
* BMNI_II1141: high-affinity branched-chain amino acid transport ATP-binding protein LIVG [K01995]
* BMNI_II0606: ABC transporter related protein [K01996]
* BMNI_II0028: ABC transporter related protein [K01996]
* BMNI_II0358: high-affinity branched-chain amino acid transport ATP-binding protein LIVF [K01996]
* BMNI_II0896: high-affinity branched-chain amino acid transport ATP-binding protein LIVF [K01996]
* BMNI_I1710: high-affinity branched-chain amino acid transport ATP-binding protein BRAG [K01996]
* BMNI_II1120: branched-chain amino acid transport ATP-binding protein livF [K01996]
* BMNI_II1142: high-affinity branched-chain amino acid transporter ATP-binding protein [K01996]
* BMNI_I1577: Bacterial regulatory protein, IclR family [K20539]
* BMNI_I0316: Long-chain-fatty-acid--CoA ligase [K01897; EC 6.2.1.3]
* BMNI_II1066: ferric uptake regulator Fur family protein [K09823]
* BMNI_I0762: riboflavin biosynthesis protein RibD [K11752; EC 3.5.4.26, 1.1.1.193]
* BMNI_II0501: Oligopeptide-binding protein oppA precursor [K15580]
* BMNI_II0502: Bacterial extracellular solute-binding protein, family 5 [K15580]
* BMNI_II0500: oligopeptide transport system permease protein OPPB [K15581]
* BMNI_II0499: binding-protein-dependent transport systems inner membrane component [K15582]
* BMNI_II0498: oligopeptide transport ATP-binding protein OPPD [K10823]
* BMNI_II0733: extracellular solute-binding protein family 5 [K02035]
* BMNI_II0542: peptide ABC transporter, periplasmic peptide-binding protein [K02035]
* BMNI_II0372: Bacterial extracellular solute-binding protein [K02035]
* BMNI_II1025: Glutathione-binding protein gsiB precursor [K02035]
* BMNI_II1032: peptide-binding periplasmic protein precursor [K02035]
* BMNI_II0956: Glutathione-binding protein gsiB precursor [K02035]
* BMNI_II1038: putative binding protein YDDS precursor [K02035]
* BMNI_II0732: oligopeptide transport system permease protein APPB [K02033]
* BMNI_II0371: permease component of ABC transporter [K02033]
* BMNI_II1022: oligopeptide transport system permease protein OPPB [K02033]
* BMNI_II0955: hypothetical protein [K02033]
* BMNI_II1033: peptide ABC transporter permease [K02033]
* BMNI_II1039: Binding-protein-dependent transport systems inner membrane component [K02033]
* BMNI_II0731: peptide ABC transporter, permease protein [K02034]
* BMNI_II0370: binding-protein-dependent transport systems inner membrane component [K02034]
* BMNI_II1021: binding-protein-dependent transport systems inner membrane component [K02034]
* BMNI_II0954: Dipeptide transport system permease protein dppC [K02034]
* BMNI_II1034: Binding-protein-dependent transport systems inner membrane component [K02034]
* BMNI_II1040: peptide ABC transporter permease [K02034]
* BMNI_II1042: Oligopeptide transport ATP-binding protein OPPD [K02031]
* BMNI_II0368: oligopeptide/dipeptide ABC transporter ATP-binding protein [K02031]
* BMNI_II1035: ABC transporter [K02031]
* BMNI_II1020: ABC transporter [K02031]
* BMNI_II0953: oligopeptide/dipeptide ABC transporter, ATPase subunit [K02031]
* BMNI_II0367: oligopeptide ABC transporter, ATP-binding protein [K02032]
* BMNI_II0952: peptide ABC transporter ATP-binding protein [K02032]
* BMNI_II1019: ABC transporter [K02032]
* BMNI_II0727: Glutathione import ATP-binding protein gsiA [K02032]
* BMNI_II1036: ABC transporter [K02032]
* BMNI_II1043: oligopeptide/dipeptide ABC transporter, ATPase subunit [K02032]
* BMNI_II0965: putative inner membrane protein translocase component YidC [K03217]
* BMNI_I0878: protein-export membrane protein SecD [K12257]
* BMNI_I1285: protein-export membrane protein SecD [K12257]
* BMNI_I1214: preprotein translocase subunit SecE [K03073]
* BMNI_I1107: preprotein translocase, SecG subunit [K03075]
* BMNI_I1181: preprotein translocase subunit SecY [K03076]
* BMNI_I0877: hypothetical protein [K03210]
* BMNI_I1847: preprotein translocase, SecA subunit [K03070; EC 7.4.2.8]
* BMNI_I1838: Signal recognition particle-docking protein F [K03110]
* BMNI_I1973: preprotein translocase subunit SecB [K03071]
* BMNI_I1746: signal recognition particle protein [K03106; EC 3.6.5.4]

Name of this pathway: Quorum sensing - Brucella melitensis NI
KEGG pathway bmw02024
Class: Cellular Processes > Cellular community - prokaryotes

Quorum sensing (QS) is a regulatory system that allows bacteria to share information about cell density and adjust gene expression accordingly. All QS bacteria produce and release chemical signal molecules called autoinducers (AIs) that increase in concentration as a function of cell density. The most commonly studied AIs belong to one of the following three categories: acylated homoserine lactones, also referred to as AI-1, used by Gram-negative bacteria; peptide signals, used by Gram-positive bacteria; and AI-2, used by both Gram-negative and Gram-positive bacteria. QS can be divided into at least 4 steps: production of AIs by the bacterial cell; release of AIs, either actively or passively, into the surrounding environment; recognition of AIs by specific receptors; and leading to changes in gene regulation once they exceed a threshold concentration. The processes controlled by QS include virulence, competence, conjugation, antibiotic production, motility, sporulation, and biofilm formation.
